Pathway: Homologous recombination - Paraburkholderia sp. DD10
KEGG pathway padd03440
Organism: Paraburkholderia sp. DD10 (Prokaryotes > Bacteria > Betaproteobacteria > Paraburkholderia)
Derived from the reference map by orthology, which does not show that the pathway is active here.
Only part of this genome's gene assignments is listed here.
Class: Genetic Information Processing > Replication and repair

[Genes]
- pnp (ACOCG7_17260): polyribonucleotide nucleotidyltransferase [K00962; EC 2.7.7.8]
- ruvC (ACOCG7_27855): crossover junction endodeoxyribonuclease RuvC [K01159; EC 3.1.21.10]
- polA (ACOCG7_14575): DNA polymerase I [K02335; EC 2.7.7.7]
- dnaE (ACOCG7_16915): DNA polymerase III subunit alpha [K02337; EC 2.7.7.7]
- dnaN (ACOCG7_30730): DNA polymerase III subunit beta [K02338; EC 2.7.7.7]
- dnaQ (ACOCG7_25550): DNA polymerase III subunit epsilon [K02342; EC 2.7.7.7]
- recA (ACOCG7_27600): recombination protein RecA [K03553]
- recO (ACOCG7_25690): DNA repair protein RecO (recombination protein O) [K03584]
- recN (ACOCG7_33240): DNA repair protein RecN (Recombination protein N) [K03631]
- recG (ACOCG7_33125): ATP-dependent DNA helicase RecG [K03655; EC 5.6.2.4]
- recJ (ACOCG7_18325): single-stranded-DNA-specific exonuclease [K07462; EC 3.1.-.-]
